EMBL GEMs Lactobacillus plantarum WCFS1: Reactions with no subsystem
Organism: Lactobacillus plantarum WCFS1
13 reactions and 10 genes.

1. Cystathionine b synthase (CYSTS_2)
   L-Homocysteine + L-Serine => H2O + L Cystathionine  (cytosol)
   Genes: YP_004888299.1

2. Cystathionine g lyase (CYSTGL_1)
   H2O + L Cystathionine => 2-Oxobutanoate + L-Cysteine + Ammonium  (cytosol)
   Genes: YP_004888298.1

3. SCYSSL (SCYSSL_1)
   2 Reduced glutathione + S-Sulfo-L-cysteine <=> L-Cysteine + Oxidized glutathione + H+ + Sulfite  (cytosol)

4. O succinylhomoserine lyase  L cysteine (SHSL1_1)
   L-Cysteine + O-Succinyl-L-homoserine => H+ + Succinate + L Cystathionine  (cytosol)
   Genes: YP_004890285.1

5. Biomass reaction (Growth)
   0.000215957 10-Formyltetrahydrofolate + 0.497466 L-Alanine + 0.000215957 S-Adenosyl-L-methionine + 0.286451 L-Arginine + 0.233442 L-Asparagine + 0.233442 L-Aspartate + 52.4155 ATP + 0.00504062 Calcium + 0.00504062 Chloride + 0.000557809 CoA + 9.68419e-05 Co2+ + 0.129292 CTP + 0.000686609 Cu2+ + 0.0886878 L-Cysteine + 0.0253397 DATP + 0.0261638 DCTP + 0.0261638 DGTP + 0.0253397 DTTP + 0.000215957 FAD + 0.00650293 Fe2+ + 0.00756142 Fe3+ + 0.254849 L-Glutamine + 0.254849 L-Glutamate + 0.59329 Glycine + 0.208303 GTP + 47.0666 H2O + 0.0917461 L-Histidine + 0.281354 L-Isoleucine + 0.189029 Potassium + 0.436303 L-Leucine + 0.332324 L-Lysine + 0.148832 L-Methionine + 0.00840103 Magnesium + 0.000215957 5,10-Methylenetetrahydrofolate + 0.000669178 Mn2+ + 9.68419e-05 Menaquinol 8 + 0.00177318 NAD+ + 0.000432883 NADP+ + 0.179414 L-Phenylalanine + 0.214074 L-Proline + 0.000215957 Pyridoxal 5'-phosphate + 0.000215957 Riboflavin + 0.208977 L-Serine + 0.004201 Sulfate + 0.000215957 5,6,7,8-Tetrahydrofolate + 0.000215957 Thiamine diphosphate + 0.245675 L-Threonine + 0.0550478 L-Tryptophan + 0.133541 L-Tyrosine + 0.0968419 Undecaprenyl-diphospho-N-acetylmuramoyl-(N-acetylglucosamine)-L-ala-D-glu-meso-2,6-diaminopimeloyl-D-ala-D-ala + 0.139553 UTP + 0.409798 L-Valine + 0.000330231 Zinc => 52.2462 ADP + 52.2462 H+ + 52.242 Phosphate + 0.749462 Diphosphate  (cytosol)

6. NAD(P)H-flavin oxidoreductase (FLDO), EC 1.5.1.39
   Reduced FMN + NADP+ => FMN + H+ + NADPH  (cytosol)
   Genes: YP_004889275.1

7. Flavodoxin reductase (NADPH) (FLDR), EC 1.19.1.1, 1.19.1.
   H+ + NADPH + Flavodoxin (oxidized) - obsolete => NADP+ + Flavodoxin (reduced) - obsolete  (cytosol)

8. Glutathione peroxidase (GTHPe_1)
   Oxidized glutathione + 2 H2O <=> 2 Reduced glutathione + Hydrogen peroxide  (extracellular space)
   Genes: YP_004888270.1

9. Hydroxymethylglutaryl CoA synthase (ir) (HMGCOASi), EC 2.3.3.10
   Acetoacetyl-CoA + Acetyl-CoA + H2O => CoA + H+ + Hydroxymethylglutaryl CoA  (cytosol)
   Genes: YP_004889824.1

10. Hydroxymethylglutaryl CoA reductase (ir) (HMGCOARi), EC 1.1.1.34
   2 H+ + 2 NADPH + Hydroxymethylglutaryl CoA => CoA + 2 NADP+ + R Mevalonate  (cytosol)
   Genes: YP_004888466.1

11. IMP cyclohydrolase (ICH), EC 3.5.4.10
   5-Formamido-1-(5-phospho-D-ribosyl)imidazole-4-carboxamide => H2O + IMP  (cytosol)
   Genes: YP_004890349.1

12. Nicotinate phosphoribosyltransferase (NCTPPRT)
   Nicotinate D-ribonucleotide + Diphosphate <=> H+ + Nicotinate + 5-Phospho-alpha-D-ribose 1-diphosphate  (cytosol)
   Genes: YP_004888565.1

13. Phosphoglycerate mutase (PGM_1), EC 5.4.2.12
   3-Phospho-D-glycerate <=> D-Glycerate 2-phosphate  (cytosol)
   Genes: YP_004889908.1